Beta-Alanine metabolism in Homo sapiens
Subsystem of matlab (sysbiolux/ISB705MetabolicNetworkModeling), a genome-scale metabolic model of Homo sapiens. It holds 3 reactions and 4 genes.

- Oxoglutaric acid + beta-Alanine ⇌ L-Glutamic acid + Malonic semialdehyde in the mitochondrion. "3-Aminopropanoate:2-Oxoglutarate Aminotransferase, Mitochondrial" (EC 2.6.1.19, 2.6.1.55), encoded by ABAT or ABAT.
- H2O + Carnosine → beta-Alanine + L-Histidine in the cytosol. Nalpha- (Beta-Alanyl)-L-Histidine Hydrolase Ir, encoded by CNDP1 or CNDP2.
- ATP + beta-Alanine + L-Histidine → Hydrogen Ion + Pyrophosphate + AMP + Carnosine in the cytosol. L-Histidine:Beta-Alanine Ligase (AMP-Forming), encoded by CARNS1.

Genes: ABAT, CNDP1, CNDP2, CARNS1